Reactions with no subsystem in Meiothermus ruber (strain ATCC 35948 / DSM 1279 / VKM B-1258 / 21) (part 4 of 5)
Subsystem of Path2Models BMID000000140705, a genome-scale metabolic model of Meiothermus ruber (strain ATCC 35948 / DSM 1279 / VKM B-1258 / 21). It holds 649 reactions and 430 genes.

- H2O + a RNA-DNA hybrid ⇌ DNA + a nucleoside monophosphate in the intracellular. MNXR61655_i (EC 3.1.26.4), encoded by MetaCyc_GI6U_629_MONOMER or MetaCyc_GI6U_421_MONOMER.
- H2O + a nucleoside monophosphate ⇌ ribonucleoside + phosphate in the intracellular. 5'-ribonucleotide phosphohydrolase (EC 3.1.3.31, 3.1.3.5), encoded by MetaCyc_GI6U_1124_MONOMER or MetaCyc_GI6U_1232_MONOMER.
- a tRNA precursor with a 5' extension and a short 3' extension ⇌ a tRNA precursor with a 5' extension + a nucleoside monophosphate in the intracellular. MNXR38001_i (EC 3.1.13.5), no gene assigned.
- ribonucleoside diphosphate + a tRNA precursor with a 5' extension ⇌ a tRNA precursor with a 5' extension and a short 3' extension + phosphate in the intracellular. MNXR37999_i (EC 2.7.7.56), encoded by MetaCyc_GI6U_1129_MONOMER.
- a tRNA precursor with a 5' extension and a short 3' extension ⇌ a single-stranded RNA + a tRNA precursor with a short 3' extension in the intracellular. MNXR19665_i (EC 3.1.26.5), encoded by MetaCyc_GI6U_134_MONOMER.
- a tRNA precursor with a 5' extension ⇌ a single-stranded RNA + an uncharged tRNA in the intracellular. MNXR24308_i (EC 3.1.26.5), no gene assigned.
- ribonucleoside diphosphate + an uncharged tRNA ⇌ a tRNA precursor with a short 3' extension + phosphate in the intracellular. MNXR38000_i (EC 2.7.7.56), encoded by MetaCyc_GI6U_1129_MONOMER.
- a tRNA precursor with a short 3' extension ⇌ an uncharged tRNA + a nucleoside monophosphate in the intracellular. MNXR38002_i (EC 3.1.13.5), no gene assigned.
- a tRNA precursor with a 5' extension and a long 3' trailer ⇌ a tRNA precursor with a 5' extension + a nucleoside monophosphate in the intracellular. MNXR37944_i (EC 3.1.13.1), encoded by MetaCyc_GI6U_1621_MONOMER.
- a tRNA precursor with a 5' extension and a long 3' trailer ⇌ a tRNA precursor with a 5' extension and a short 3' extension + a nucleoside monophosphate in the intracellular. MNXR37998_i (EC 3.1.13.1), encoded by MetaCyc_GI6U_1621_MONOMER.
- a polycistronic tRNA precursor ⇌ a tRNA precursor with a 5' extension and a short 3' extension + a polycistronic tRNA precursor in the intracellular. MNXR24313_i (EC 3.1.26.12), no gene assigned.
- a polycistronic tRNA precursor ⇌ a polycistronic tRNA precursor + a tRNA precursor with a 5' extension and a long 3' trailer in the intracellular. MNXR24306_i (EC 3.1.26.12), no gene assigned.
- a nucleoside monophosphate ⇌ mutated tRNA in the intracellular. MNXR38004_i (EC 3.1.13.1), encoded by MetaCyc_GI6U_1621_MONOMER.
- a nucleoside monophosphate ⇌ RNase II degradation substrate mRNA in the intracellular. MNXR36848_i (EC 3.1.13.1), encoded by MetaCyc_GI6U_1621_MONOMER.
- DNA + 2,6-diamino-5-formamido-4-hydroxypyrimidine ⇌ a DNA containing ring-opened 7-methylguanine + H2O in the intracellular. MNXR36914_i (EC 3.2.2.23), encoded by MetaCyc_GI6U_338_MONOMER.
- DNA + NAD(+) + (deoxynucleotides)(m) ⇌ AMP + beta-nicotinamide D-ribonucleotide + (deoxynucleotides)(m) in the intracellular. MNXR61938_i (EC 6.5.1.2), encoded by MetaCyc_GI6U_1711_MONOMER.
- a biotinylated [BCCP monomer] + diphosphate(3-) + AMP ⇌ a [biotin-carboxyl-carrier protein monomer] + ATP + biotin in the intracellular. MNXR20176_i (EC 6.3.4.15), encoded by MetaCyc_GI6U_2491_MONOMER.
- 2 H(+) + diphosphate(3-) + AMP + a [tRNAIle2]-2-lysidine34 ⇌ a [tRNAIle2]-cytidine34 + ATP + L-lysinium(1+) in the intracellular. MNXR63196_i (EC 6.3.4.19), encoded by MetaCyc_GI6U_1027_MONOMER.
- 2 diphosphate(3-) + c-di-GMP(2-) ⇌ 2 GTP in the intracellular. GTP:GTP guanylyltransferase (EC 2.7.7.65), encoded by MetaCyc_GI6U_420_MONOMER or MetaCyc_GI6U_753_MONOMER or MetaCyc_GI6U_1287_MONOMER or MetaCyc_GI6U_2212_MONOMER or MetaCyc_GI6U_2220_MONOMER or MetaCyc_GI6U_2286_MONOMER or MetaCyc_GI6U_2514_MONOMER or MetaCyc_GI6U_2612_MONOMER or MetaCyc_GI6U_3056_MONOMER.
- ATP + messenger RNA ⇌ diphosphate(3-) + messenger RNA in the intracellular. MNXR62071_i (EC 2.7.7.19), encoded by MetaCyc_GI6U_647_MONOMER.
- diphosphate(3-) + RNA ⇌ RNA + ribonucleoside triphosphate in the intracellular. MNXR14612_i (EC 2.7.7.48, 2.7.7.6), encoded by MetaCyc_GI6U_2638_MONOMER or MetaCyc_GI6U_1746_MONOMER.
- RNA + ribonucleoside diphosphate ⇌ RNA + phosphate in the intracellular. MNXR17217_i (EC 2.7.7.56, 2.7.7.8), encoded by MetaCyc_GI6U_1865_MONOMER or MetaCyc_GI6U_1129_MONOMER.
- H(+) + ATP + ribonucleoside diphosphate ⇌ ribonucleoside triphosphate + ADP in the intracellular. ATP:nucleoside-diphosphate phosphotransferase (EC 2.7.4.6), encoded by MetaCyc_GI6U_3040_MONOMER.
- H(+) + diphosphate(3-) + GTP ⇌ H(+) + guanosine 3'-diphosphate 5'-triphosphate + H2O in the intracellular. MNXR63945_i (EC 3.1.7.2), encoded by MetaCyc_GI6U_2850_MONOMER.
- 4-hydroxybenzoate + all-trans-Heptaprenyl diphosphate ⇌ diphosphate(3-) + 3-heptaprenyl-4-hydroxybenzoate in the intracellular. MNXR63715_i (EC 2.5.1.39), encoded by MetaCyc_GI6U_177_MONOMER.
- H(+) + diphosphate(3-) + 3-decaprenyl-4-hydroxybenzoate ⇌ 4-hydroxybenzoate + all-trans-decaprenyl diphosphate in the intracellular. MNXR56197_i (EC 2.5.1.39), encoded by MetaCyc_GI6U_177_MONOMER.
- 4-hydroxybenzoate + a polyisoprenyl diphosphate ⇌ diphosphate(3-) + a 4-hydroxy-3-polyprenylbenzoate in the intracellular. MNXR21421_i (EC 2.5.1.39), encoded by MetaCyc_GI6U_177_MONOMER.
- H(+) + 2 phosphate ⇌ diphosphate(3-) + H2O in the intracellular. diphosphate phosphohydrolase (EC 3.6.1.1), encoded by MetaCyc_GI6U_262_MONOMER.
- H(+) + ATP + coenzyme gamma-F420-2(4-) ⇌ H(+) + diphosphate(3-) + coenzyme F390 (adenosine) in the intracellular. MNXR55148_i, encoded by MetaCyc_GI6U_1921_MONOMER.
- H(+) + canavaninosuccinate + diphosphate(3-) + AMP ⇌ O-ureidohomoserine + ATP + L-aspartate(1-) in the intracellular. MNXR20784_i (EC 6.3.4.5), encoded by MetaCyc_GI6U_2745_MONOMER.
- H(+) + (S)-2-hydroxy-2-ethyl-3-oxobutanoate + NADPH ⇌ (2R,3R)-2,3-dihydroxy-3-methylpentanoate + NADP(+) in the intracellular. MNXR3146_i (EC 1.1.1.86), encoded by MetaCyc_GI6U_1950_MONOMER.
- H(+) + a trans-Δ3-cis-Δ9-hexadecenoyl-[acp] + NADPH ⇌ NADP(+) + a palmitoleoyl-[acp] in the intracellular. MNXR20971_i (EC 1.3.1.10), no gene assigned.
- H(+) + NADPH + selenodiglutathione(2-) ⇌ H(+) + NADP(+) + glutathione + glutathioselenol(1-) in the intracellular. MNXR62701_i, no gene assigned.
- H(+) + NADPH + glutathioselenol(1-) ⇌ NADP(+) + glutathione + hydrogen selenide in the intracellular. MNXR62703_i, no gene assigned.
- hypoglycin A + glutathione ⇌ hypoglycin B + L-cysteinylglycine in the intracellular. MNXR23659_i (EC 2.3.2.2), encoded by MetaCyc_GI6U_1478_MONOMER.
- 3 H(+) + selenous acid + AMP + glutathione disulfide(2-) ⇌ 2 H(+) + adenosine 5'-phosphoselenate + 2 glutathione in the intracellular. MNXR62674_i (EC 1.8.4.9), no gene assigned.
- a (1'-hydroxy-3',5'-dioxo-2'-(3''-oxobutanoyl)cyclohexyl)-3,5-dioxohexanethioate-[PKS-acp] + NADPH ⇌ a (1',5'-dihydroxy-3'-oxo-2'-(3''-oxobutanoyl)cyclohexyl)-3,5-dioxohexanethioate-[PKS-acp] + NADP(+) in the intracellular. MNXR24381_i (EC 1.3.1.-), encoded by MetaCyc_GI6U_196_MONOMER or MetaCyc_GI6U_503_MONOMER or MetaCyc_GI6U_564_MONOMER or MetaCyc_GI6U_1941_MONOMER or MetaCyc_GI6U_2202_MONOMER.
- H(+) + oxalatosuccinate(3-) + NADPH ⇌ D-threo-isocitrate(3-) + NADP(+) in the intracellular. MNXR5632_i (EC 1.1.1.-, 1.1.1.42), encoded by MetaCyc_GI6U_1541_MONOMER or MetaCyc_GI6U_1158_MONOMER.
- H2O + cis-aconitate(3-) ⇌ D-threo-isocitrate(3-) in the intracellular. MNXR444_i (EC 4.2.1.3), encoded by MetaCyc_GI6U_1255_MONOMER.
- citrate ⇌ D-threo-isocitrate(3-) in the intracellular. RXN-14047, encoded by MetaCyc_GI6U_1255_MONOMER.
- H(+) + NADPH + a trans-2,trans-4-dienoyl-CoA ⇌ a trans-2-enoyl-CoA + NADP(+) in the intracellular. MNXR22990_i (EC 1.3.1.34), encoded by MetaCyc_GI6U_2309_MONOMER.
- H2O + a trans-2-enoyl-CoA ⇌ a (3R)-3-hydroxyacyl-CoA in the intracellular. MNXR22911_i (EC 4.2.1.119), encoded by MetaCyc_GI6U_1246_MONOMER or MetaCyc_GI6U_1838_MONOMER or MetaCyc_GI6U_1839_MONOMER or MetaCyc_GI6U_2158_MONOMER or MetaCyc_GI6U_2797_MONOMER.
- a cis-2-enoyl-CoA + H2O ⇌ a (3R)-3-hydroxyacyl-CoA in the intracellular. MNXR22956_i (EC 4.2.1.17), encoded by MetaCyc_GI6U_1246_MONOMER or MetaCyc_GI6U_1838_MONOMER or MetaCyc_GI6U_1839_MONOMER or MetaCyc_GI6U_2158_MONOMER or MetaCyc_GI6U_2797_MONOMER.
- NADPH + a trans-2,trans-4-dienoyl-CoA ⇌ NADP(+) + a trans-3-enoyl-CoA in the intracellular. MNXR22202_i (EC 1.3.1.34), encoded by MetaCyc_GI6U_2309_MONOMER.
- H(+) + NADP(+) + a trans-3-enoyl-CoA ⇌ a 2-trans-4-cis-dienoyl-CoA + NADPH in the intracellular. MNXR22954_i (EC 1.3.1.34), encoded by MetaCyc_GI6U_2309_MONOMER.
- H(+) + trans-Δ2, cis-Δ4-decadienoyl-CoA + NADPH ⇌ NADP(+) + trans-dec-2-enoyl-CoA in the intracellular. MNXR20300_i (EC 1.3.1.34), encoded by MetaCyc_GI6U_2309_MONOMER.
- H(+) + a trans-2-enoyl-[acyl-carrier protein] + NADPH ⇌ NADP(+) + a 2,3,4-saturated fatty acyl-[acp] in the intracellular. MNXR20331_i (EC 1.3.1.10), no gene assigned.
- H(+) + NADH(2-) + a trans-2-enoyl-[acyl-carrier protein] ⇌ a 2,3,4-saturated fatty acyl-[acp] + NAD(+) in the intracellular. MNXR20330_i (EC 1.3.1.9), encoded by MetaCyc_GI6U_270_MONOMER.
- H(+) + NADH(2-) + an [eIF5A-precursor]-N-(4-aminobutylidene)-lysine ⇌ an [eIF5A-precursor]-deoxyhypusine + NAD(+) in the intracellular. [eIF5A-precursor]-deoxyhypusine:NAD+ oxidoreductase (EC 2.5.1.46), encoded by MetaCyc_GI6U_2123_MONOMER.
- H(+) + an [eIF5A-precursor]-deoxyhypusine + propane-1,3-diamine ⇌ spermidine(3+) + an [eIF5A-precursor]-lysine in the intracellular. MNXR19533_i (EC 2.5.1.46), encoded by MetaCyc_GI6U_2123_MONOMER.
- an [eIF5A-precursor]-lysine + a [protein]-N-(4-aminobutylidene)-lysine ⇌ a [protein]-L-lysine + an [eIF5A-precursor]-N-(4-aminobutylidene)-lysine in the intracellular. MNXR62977_i, encoded by MetaCyc_GI6U_2123_MONOMER.
- H(+) + propane-1,3-diamine + a [protein]-N-(4-aminobutylidene)-lysine ⇌ N-[(E)-4-ammoniobutylidene]propane-1,3-diaminium + a [protein]-L-lysine in the intracellular. MNXR62976_i, encoded by MetaCyc_GI6U_2123_MONOMER.
- H(+) + NADH(2-) + N-[(E)-4-ammoniobutylidene]propane-1,3-diaminium ⇌ spermidine(3+) + NAD(+) in the intracellular. spermidine:NAD+ oxidoreductase (EC 2.5.1.46), encoded by MetaCyc_GI6U_2123_MONOMER.
- H(+) + NADH(2-) + 2-methylacetoacetyl-CoA(4-) ⇌ 2-methyl-3-hydroxybutyryl-CoA + NAD(+) in the intracellular. MNXR61443_i (EC 1.1.1.178), encoded by MetaCyc_GI6U_1353_MONOMER.
- H2O + 2-methylbut-2-enoyl-CoA ⇌ 2-methyl-3-hydroxybutyryl-CoA in the intracellular. MNXR64201_i (EC 4.2.1.17), encoded by MetaCyc_GI6U_1246_MONOMER or MetaCyc_GI6U_1838_MONOMER or MetaCyc_GI6U_1839_MONOMER or MetaCyc_GI6U_2158_MONOMER or MetaCyc_GI6U_2797_MONOMER.
- H(+) + NADH(2-) + 3-dehydro-2-deoxy-D-gluconate ⇌ 2-deoxy-D-gluconate + NAD(+) in the intracellular. R04049 (EC 1.1.1.125), encoded by MetaCyc_GI6U_281_MONOMER.
- H(+) + NADH(2-) + a crotonyl-[acp] ⇌ a butyryl-[acp] + NAD(+) in the intracellular. MNXR23948_i (EC 1.3.1.9), encoded by MetaCyc_GI6U_270_MONOMER.
- CO(2) + a 3-oxo-hexanoyl-[acp] + holo-[acyl-carrier protein] ⇌ a butyryl-[acp] + a malonyl-[acp] in the intracellular. MNXR37880_i (EC 2.3.1.41), no gene assigned.
- CO(2) + a 3-oxo-myristoyl-[acp] + holo-[acyl-carrier protein] ⇌ a dodecanoyl-[acp] + a malonyl-[acp] in the intracellular. MNXR37884_i (EC 2.3.1.41), no gene assigned.
- CO(2) + a 3-oxo-dodecanoyl-[acp] + holo-[acyl-carrier protein] ⇌ a decanoyl-[acp] + a malonyl-[acp] in the intracellular. MNXR37883_i (EC 2.3.1.41), no gene assigned.
- H(+) + NADH(2-) + a trans-Δ2-decenoyl-[acp] ⇌ a decanoyl-[acp] + NAD(+) in the intracellular. MNXR23951_i (EC 1.3.1.9), encoded by MetaCyc_GI6U_270_MONOMER.
- H(+) + NADH(2-) + a trans hexadecenoyl-[acp] ⇌ a palmitoyl-[acp] + NAD(+) in the intracellular. MNXR23954_i (EC 1.3.1.9), encoded by MetaCyc_GI6U_270_MONOMER.
- 1-palmitoyl-sn-glycerol 3-phosphate + a palmitoyl-[acp] ⇌ dipalmitoyl phosphatidate + holo-[acyl-carrier protein] in the intracellular. MNXR38007_i (EC 2.3.1.51), no gene assigned.
- H(+) + UDP-2,3-bis(3-hydroxytetradecanoyl)-D-glucosamine(2-) + holo-[acyl-carrier protein] ⇌ UDP-3-O-[(3R)-3-hydroxytetradecanoyl]-D-glucosamine(1-) + an (3R)-3-hydroxymyristoyl-[acp] in the intracellular. MNXR38093_i (EC 2.3.1.191), encoded by MetaCyc_GI6U_2815_MONOMER.
- H2O + a trans tetradec-2-enoyl-[acp] ⇌ an (3R)-3-hydroxymyristoyl-[acp] in the intracellular. MNXR23879_i (EC 4.2.1.59), no gene assigned.
- H2O + a palmitoyl-[acp] ⇌ H(+) + palmitate + holo-[acyl-carrier protein] in the intracellular. MNXR37887_i (EC 3.1.2.14), no gene assigned.
- CO(2) + a 3-oxo-octanoyl-[acp] + holo-[acyl-carrier protein] ⇌ a malonyl-[acp] + a hexanoyl-[acp] in the intracellular. MNXR37881_i (EC 2.3.1.41), no gene assigned.
- H(+) + NADH(2-) + a trans hex-2-enoyl-[acp] ⇌ a hexanoyl-[acp] + NAD(+) in the intracellular. MNXR23949_i (EC 1.3.1.9), no gene assigned.
- H(+) + NADH(2-) + a trans-octadec-2-enoyl-[acp] ⇌ a stearoyl-[acp] + NAD(+) in the intracellular. MNXR23934_i (EC 1.3.1.9), no gene assigned.
- H(+) + NADH(2-) + a trans dodec-2-enoyl-[acp] ⇌ a dodecanoyl-[acp] + NAD(+) in the intracellular. MNXR23952_i (EC 1.3.1.9), no gene assigned.
- H2O + fatty aldehyde + NAD(+) ⇌ 2 H(+) + NADH(2-) + a straight chain 2,3,4-saturated fatty acid in the intracellular. MNXR64148_i (EC 1.2.1.-), encoded by MetaCyc_GI6U_2277_MONOMER.
- NADH(2-) + H2O ⇌ (6S)-6beta-hydroxy-1,4,5,6-tetrahydronicotinamide adenine dinucleotide in the intracellular. MNXR22348_i, no gene assigned.
- H2O + octanal + NAD(+) ⇌ 2 H(+) + NADH(2-) + octanoate in the intracellular. MNXR20704_i (EC 1.2.1.3), encoded by MetaCyc_GI6U_787_MONOMER or MetaCyc_GI6U_1135_MONOMER or MetaCyc_GI6U_1405_MONOMER or MetaCyc_GI6U_2277_MONOMER.
- NADH(2-) + H2O ⇌ (6R)-6beta-hydroxy-1,4,5,6-tetrahydronicotinamide adenine dinucleotide in the intracellular. MNXR22349_i, no gene assigned.
- phytenal: C20H38O + NAD(+) + H2O ⇌ phytenate: C20H37O2 + NADH(2-) + 2 H(+) in the intracellular. RXN66-479, encoded by MetaCyc_GI6U_2277_MONOMER.
- 2 H(+) + NADH(2-) + (2-trans-6-trans)-farnesoate ⇌ (2E,6E)-farnesal + H2O + NAD(+) in the intracellular. MNXR62414_i (EC 1.2.1.3), no gene assigned.
- H2O + fatty aldehyde + NAD(+) ⇌ 2 H(+) + NADH(2-) + a 2,3,4-saturated fatty acid in the intracellular. MNXR64144_i (EC 1.2.1.-), no gene assigned.
- H2O + NAD(+) + 3-dimethylsulfoniopropionaldehyde ⇌ 2 H(+) + NADH(2-) + S,S-dimethyl-beta-propiothetin in the intracellular. MNXR24001_i (EC 1.2.1.3), encoded by MetaCyc_GI6U_2277_MONOMER.
- H2O + D-glyceraldehyde 3-phosphate + NAD(+) ⇌ 2 H(+) + NADH(2-) + 3-phospho-D-glycerate in the intracellular. MNXR22555_i (EC 1.2.1.3), encoded by MetaCyc_GI6U_2277_MONOMER.
- 1-pyrroline-3-hydroxy-5-carboxylate + NADP(+) + 2 H2O ⇌ NADPH + H(+) + 4-hydroxy-L-glutamate: C5H8NO5 in the intracellular. RXN-14050, encoded by MetaCyc_GI6U_2686_MONOMER.
- H(+) + NADPH + 3-oxo-docosapentaenoyl-CoA ⇌ NADP(+) + 3-hydroxy-docosapentaenoyl-CoA in the intracellular. MNXR62989_i (EC 1.1.1.100), encoded by MetaCyc_GI6U_676_MONOMER or MetaCyc_GI6U_2606_MONOMER.
- H(+) + NADPH + an acetoacetyl-[acp] ⇌ NADP(+) + a (R)-3-hydroxybutanoyl-[acp] in the intracellular. MNXR23861_i (EC 1.1.1.100), encoded by MetaCyc_GI6U_676_MONOMER or MetaCyc_GI6U_2606_MONOMER.
- H2O + a crotonyl-[acp] ⇌ a (R)-3-hydroxybutanoyl-[acp] in the intracellular. MNXR20006_i (EC 4.2.1.59), no gene assigned.
- H(+) + NADPH + 3-oxo-eicosatrienoyl-CoA ⇌ NADP(+) + 3-hydroxy-eicosatrienoyl-CoA in the intracellular. MNXR62733_i (EC 1.1.1.100), encoded by MetaCyc_GI6U_676_MONOMER or MetaCyc_GI6U_2606_MONOMER.
- H(+) + a cis-delta17-3-oxo-C36:1-[acp] + NADPH ⇌ a cis-delta17-3-hydroxyC36:1-[acp] + NADP(+) in the intracellular. MNXR64086_i (EC 1.1.1.100), encoded by MetaCyc_GI6U_676_MONOMER or MetaCyc_GI6U_2606_MONOMER.
- H(+) + NADPH + a 3-oxo-hexanoyl-[acp] ⇌ an (R)-3-hydroxyhexanoyl-[acp] + NADP(+) in the intracellular. MNXR23864_i (EC 1.1.1.100), encoded by MetaCyc_GI6U_676_MONOMER or MetaCyc_GI6U_2606_MONOMER.
- H2O + a trans hex-2-enoyl-[acp] ⇌ an (R)-3-hydroxyhexanoyl-[acp] in the intracellular. MNXR23865_i (EC 4.2.1.59), no gene assigned.
- H(+) + a 3-oxo-cis-Δ9-hexadecenoyl-[acp] + NADPH ⇌ a 3R-hydroxy cis Δ9-hexadecenoyl-[acp] + NADP(+) in the intracellular. MNXR20969_i (EC 1.1.1.100), encoded by MetaCyc_GI6U_676_MONOMER or MetaCyc_GI6U_2606_MONOMER.
- a 3R-hydroxy cis Δ9-hexadecenoyl-[acp] ⇌ a trans-Δ3-cis-Δ9-hexadecenoyl-[acp] + H2O in the intracellular. MNXR20970_i (EC 4.2.1.59), no gene assigned.
- 2 H(+) + acetate + L-selenocysteine zwitterion ⇌ H(+) + O-acetyl-L-serine zwitterion + hydrogen selenide in the intracellular. O3-Acetyl-L-serine acetate-lyase (adding hydrogen sulfide) (EC 2.5.1.47), encoded by MetaCyc_GI6U_1696_MONOMER.
- H(+) + 2-hydroxy-5-carboxymuconate-6-semialdehyde ⇌ 3,4-dihydroxybenzoate + dioxygen in the intracellular. MNXR21085_i, no gene assigned.
- H(+) + urate + H2O + dioxygen ⇌ 5-hydroxyisouric acid + hydrogen peroxide in the intracellular. MNXR26467_i (EC 1.7.3.3), encoded by MetaCyc_GI6U_1424_MONOMER.
- H(+) + 2-hydroxy-6-oxohepta-2,4-dienoate ⇌ 3-methylcatechol + dioxygen in the intracellular. MNXR21314_i (EC 1.13.11.2), encoded by MetaCyc_GI6U_2728_MONOMER.
- Ubiquinone-8 + sn-glycerol 3-phosphate(2-) ⇌ ubiquinol-8 + glycerone phosphate in the intracellular. MNXR55516_i (EC 1.1.5.3, 1.1.99.5), encoded by MetaCyc_GI6U_2941_MONOMER.
- glycerone phosphate + an electron-transfer-related quinol ⇌ an electron-transfer-related quinone + sn-glycerol 3-phosphate(2-) in the intracellular. MNXR49865_i (EC 1.1.5.3), encoded by MetaCyc_GI6U_2941_MONOMER.
- H2O + glycerol 1-phosphodiester ⇌ H(+) + sn-glycerol 3-phosphate(2-) + a primary alcohol in the intracellular. Glycerophosphodiester glycerophosphohydrolase (EC 3.1.4.46), encoded by MetaCyc_GI6U_3099_MONOMER.
- a primary alcohol + phosphate ⇌ phosphate monoester (0) + H2O in the intracellular. phosphate-monoester phosphohydrolase (EC 3.1.3.1, 3.1.3.2), encoded by MetaCyc_GI6U_2415_MONOMER or MetaCyc_GI6U_2112_MONOMER.
- [protein]-disulfide + H2O + a primary alcohol ⇌ alkyl hydroperoxide + 2 peptidyl-cysteine in the intracellular. MNXR61450_i (EC 1.11.1.15), encoded by MetaCyc_GI6U_1379_MONOMER.
- thioredoxin + alkyl hydroperoxide ⇌ thioredoxin disulfide + H2O + a primary alcohol in the intracellular. MNXR63926_i (EC 1.11.1.15), encoded by MetaCyc_GI6U_1379_MONOMER.
- thioredoxin + ribonucleoside diphosphate ⇌ thioredoxin disulfide + H2O + 2'-deoxyribonucleoside diphosphate in the intracellular. 2'-Deoxyribonucleoside diphosphate:oxidized-thioredoxin 2'-oxidoreductase (EC 1.17.4.1), encoded by MetaCyc_GI6U_990_MONOMER or MetaCyc_GI6U_991_MONOMER or MetaCyc_GI6U_2135_MONOMER.
- thioredoxin + a protein-L-methionine-(S)-S-oxide ⇌ thioredoxin disulfide + H2O + L-methionine zwitterion in the intracellular. MNXR63596_i (EC 1.8.4.11), encoded by MetaCyc_GI6U_628_MONOMER.
- H2O + a protein with N-terminal methionine ⇌ L-methionine zwitterion + a peptide in the intracellular. MNXR61744_i (EC 3.4.11.18), encoded by MetaCyc_GI6U_2644_MONOMER.
- protein polypeptide chain ⇌ a peptide in the intracellular. MNXR61742_i (EC 3.4.11.15, 3.4.11.20, 3.4.11.21, 3.4.11.3, 3.4.11.6, 3.4.18.1, 3.4.21.-, 3.4.21.1, 3.4.21.10, 3.4.21.100, 3.4.21.102, 3.4.21.103, 3.4.21.106, 3.4.21.107, 3.4.21.108, 3.4.21.109, 3.4.21.112, 3.4.21.117, 3.4.21.118, 3.4.21.12, 3.4.21.19, 3.4.21.2, 3.4.21.20, 3.4.21.25, 3.4.21.26, 3.4.21.3, 3.4.21.34, 3.4.21.35, 3.4.21.36, 3.4.21.37, 3.4.21.39, 3.4.21.4, 3.4.21.48, 3.4.21.49, 3.4.21.50, 3.4.21.53, 3.4.21.57, 3.4.21.59, 3.4.21.61, 3.4.21.62, 3.4.21.63, 3.4.21.64, 3.4.21.65, 3.4.21.66, 3.4.21.67, 3.4.21.70, 3.4.21.71, 3.4.21.76, 3.4.21.78, 3.4.21.79, 3.4.21.80, 3.4.21.81, 3.4.21.82, 3.4.21.90, 3.4.21.91, 3.4.21.92, 3.4.21.93, 3.4.21.94, 3.4.21.96, 3.4.21.97, 3.4.21.99, 3.4.22.1, 3.4.22.10, 3.4.22.15, 3.4.22.16, 3.4.22.2, 3.4.22.25, 3.4.22.27, 3.4.22.3, 3.4.22.30, 3.4.22.31, 3.4.22.32, 3.4.22.33, 3.4.22.34, 3.4.22.35, 3.4.22.37, 3.4.22.38, 3.4.22.39, 3.4.22.41, 3.4.22.42, 3.4.22.43, 3.4.22.44, 3.4.22.46, 3.4.22.47, 3.4.22.48, 3.4.22.50, 3.4.22.51, 3.4.22.52, 3.4.22.6, 3.4.22.67, 3.4.22.7, 3.4.22.8, 3.4.23.1, 3.4.23.12, 3.4.23.16, 3.4.23.18, 3.4.23.19, 3.4.23.2, 3.4.23.20, 3.4.23.21, 3.4.23.22, 3.4.23.23, 3.4.23.24, 3.4.23.25, 3.4.23.26, 3.4.23.28, 3.4.23.29, 3.4.23.3, 3.4.23.30, 3.4.23.31, 3.4.23.32, 3.4.23.34, 3.4.23.40, 3.4.23.41, 3.4.23.42, 3.4.23.44, 3.4.23.47, 3.4.23.49, 3.4.23.5, 3.4.24.1, 3.4.24.11, 3.4.24.12, 3.4.24.15, 3.4.24.17, 3.4.24.18, 3.4.24.20, 3.4.24.21, 3.4.24.22, 3.4.24.23, 3.4.24.24, 3.4.24.25, 3.4.24.26, 3.4.24.27, 3.4.24.28, 3.4.24.29, 3.4.24.30, 3.4.24.31, 3.4.24.33, 3.4.24.34, 3.4.24.35, 3.4.24.36, 3.4.24.37, 3.4.24.38, 3.4.24.39, 3.4.24.40, 3.4.24.41, 3.4.24.42, 3.4.24.43, 3.4.24.44, 3.4.24.45, 3.4.24.46, 3.4.24.47, 3.4.24.48, 3.4.24.49, 3.4.24.50, 3.4.24.51, 3.4.24.52, 3.4.24.53, 3.4.24.54, 3.4.24.6, 3.4.24.60, 3.4.24.61, 3.4.24.62, 3.4.24.63, 3.4.24.65, 3.4.24.66, 3.4.24.67, 3.4.24.69, 3.4.24.72, 3.4.24.73, 3.4.24.74, 3.4.24.78, 3.4.24.81, 3.4.24.83, 3.4.24.85, 3.4.25.1, 5.3.4.1), encoded by MetaCyc_GI6U_1606_MONOMER or MetaCyc_GI6U_415_MONOMER or MetaCyc_GI6U_2944_MONOMER or MetaCyc_GI6U_329_MONOMER or MetaCyc_GI6U_1935_MONOMER or MetaCyc_GI6U_2293_MONOMER.
- H2O + a peptide with a leader sequence ⇌ a leader sequence + a peptide in the intracellular. MNXR61786_i (EC 3.4.21.89), encoded by MetaCyc_GI6U_1760_MONOMER.
- H2O + a O-sialoglycoprotein ⇌ a peptide in the intracellular. MNXR61809_i (EC 3.4.24.57), encoded by MetaCyc_GI6U_2151_MONOMER.
- H2O + a peptide ⇌ an L-amino acid + a peptide in the intracellular. MNXR61739_i (EC 3.4.11.1, 3.4.11.14, 3.4.11.16, 3.4.11.9, 3.4.16.5, 3.4.17.1, 3.4.17.18, 3.4.17.19), encoded by MetaCyc_GI6U_2130_MONOMER or MetaCyc_GI6U_1216_MONOMER.
- 5-L-glutamyl amino acid + a peptide ⇌ a (5-L-glutamyl)-L-peptide + an L-amino acid in the intracellular. MNXR61958_i (EC 2.3.2.2), encoded by MetaCyc_GI6U_1478_MONOMER.
- H2O + peptidoglycan ⇌ N-acetylmuramate + a peptide in the intracellular. MNXR61806_i (EC 3.4.24.32, 3.5.1.28), encoded by MetaCyc_GI6U_1508_MONOMER or MetaCyc_GI6U_2250_MONOMER or MetaCyc_GI6U_2429_MONOMER.
- dipeptide ⇌ a peptide in the intracellular. MNXR61752_i (EC 3.4.14.1), encoded by MetaCyc_GI6U_298_MONOMER or MetaCyc_GI6U_2289_MONOMER.
- 2 H(+) + an N-acylated amino acid + a peptide ⇌ an N-acylated peptide + H2O in the intracellular. MNXR61856_i (EC 3.4.19.1), encoded by MetaCyc_GI6U_298_MONOMER or MetaCyc_GI6U_2289_MONOMER or MetaCyc_GI6U_1174_MONOMER.
- oligopeptide ⇌ a peptide in the intracellular. MNXR61783_i (EC 3.4.21.83, 3.4.24.16, 3.4.24.70), encoded by MetaCyc_GI6U_2255_MONOMER.
- a mitochondrial preprotein including a mitochondrial targeting sequence ⇌ a processed mitochondrial protein + a peptide in the intracellular. MNXR61811_i (EC 3.4.24.64), encoded by MetaCyc_GI6U_2235_MONOMER.
- thioredoxin ⇌ thioredoxin disulfide + 2 e(-) in the intracellular. MNXR64198_i, no gene assigned.
- sn-glycerol 1-phosphate(2-) + a diacylglycerol prolipoprotein ⇌ a prolipoprotein + sn-glycerol 3-phosphate(2-) in the intracellular. MNXR63856_i, encoded by MetaCyc_GI6U_1807_MONOMER.
- fluoroacetaldehyde + glycerone phosphate ⇌ 5-fluoro-5-deoxy-d-ribulose-1-phosphate in the intracellular. MNXR21689_i, no gene assigned.
- 5-fluoro-5-deoxy-D-ribose-1-phosphate ⇌ 5-fluoro-5-deoxy-d-ribulose-1-phosphate in the intracellular. MNXR21688_i (EC 5.3.1.-), encoded by MetaCyc_GI6U_1021_MONOMER.
- L-canavanine + fumarate(2-) ⇌ canavaninosuccinate in the intracellular. MNXR22505_i (EC 4.3.2.1), encoded by MetaCyc_GI6U_2747_MONOMER or MetaCyc_GI6U_2784_MONOMER.
- H(+) + a 2(R)-hydroperoxy fatty acid ⇌ CO(2) + H2O + fatty aldehyde in the intracellular. MNXR63219_i, no gene assigned.
- 2-Hydroxymuconate semialdehyde + CO(2) ⇌ H(+) + H(+) + 2-hydroxy-5-carboxymuconate-6-semialdehyde in the intracellular. MNXR62231_i, no gene assigned.
- H(+) + urea + L-canaline ⇌ L-canavanine + H2O in the intracellular. MNXR22554_i (EC 3.5.3.1), encoded by MetaCyc_GI6U_868_MONOMER or MetaCyc_GI6U_1121_MONOMER.
- AH2 ⇌ an oxidized electron acceptor + H2 in the intracellular. hydrogen:(acceptor) oxidoreductase (EC 1.12.1.2, 1.12.2.1, 1.12.99.6), no gene assigned.
- acetoacetate + succinyl-CoA ⇌ succinate(2-) + acetoacetyl-CoA in the intracellular. MNXR64155_i (EC 2.8.3.5), encoded by MetaCyc_GI6U_2743_MONOMER.
- 3-oxo monocarboxylic acid + succinyl-CoA ⇌ 3-oxo-fatty acyl-CoA(4-) + succinate(2-) in the intracellular. MNXR61630_i (EC 2.8.3.5), encoded by MetaCyc_GI6U_2743_MONOMER.
- 2 a biotinylated [BCCP monomer] ⇌ a biotinylated [BCCP dimer] in the intracellular. MNXR22800_i, no gene assigned.
- (5-hydroxyindol-3-yl)acetaldehyde + L-cysteine zwitterion ⇌ 5-hydroxyindole thiazolidine carboxylate + H2O in the intracellular. MNXR21031_i, no gene assigned.
- L-cysteine zwitterion + an L-cysteine desulfurase ⇌ L-alanine zwitterion + an [L-cysteine desulfurase]-S-sulfanyl-L-cysteine in the intracellular. MNXR24160_i (EC 2.8.1.7), encoded by MetaCyc_GI6U_1633_MONOMER.
- AMP + an L-cysteine desulfurase + a thiocarboxy-adenylated-[ThiS-Protein] ⇌ an [L-cysteine desulfurase]-S-sulfanyl-L-cysteine + a carboxy-adenylated-[ThiS sulfur-carrier protein] in the intracellular. MNXR22265_i, no gene assigned.